Fatty acid metabolism - Borreliella burgdorferi ZS7
KEGG pathway bbz01212
Organism: Borreliella burgdorferi ZS7 (Prokaryotes > Bacteria > Spirochaetota > Borreliella)
Genes are placed on KEGG's reference pathway by orthology. The organism may not use every step.
Class: Pathway map

## Reactions
* 3-Oxohexanoyl-CoA <=> Butanoyl-CoA + Acetyl-CoA. Acetyl-CoA + Butanoyl-CoA <=> CoA + 3-Oxohexanoyl-CoA (R01177, EC 2.3.1.9). Catalysed by acetyl-CoA C-acetyltransferase: BbuZS7_0109.
* Acetoacetyl-CoA <=> Acetyl-CoA. 2 Acetyl-CoA <=> CoA + Acetoacetyl-CoA (R00238, EC 2.3.1.9). Catalysed by acetyl-CoA C-acetyltransferase: BbuZS7_0109.
* Hexadecanoic acid => Palmitoyl-CoA. ATP + Hexadecanoic acid + CoA <=> AMP + Palmitoyl-CoA + Diphosphate (R01280, EC 6.2.1.3). Catalysed by long-chain-fatty-acid---CoA ligase: BbuZS7_0137, BbuZS7_0606.

## Modules complete in this genome
* beta-Oxidation, acyl-CoA synthesis (M00086)
